Glycolysis / Gluconeogenesis in Acetivibrio ethanolgignens ACET 33324
Subsystem of EMBL GEMs Acetivibrio ethanolgignens ACET 33324, a genome-scale metabolic model of Acetivibrio ethanolgignens ACET 33324. It holds 19 reactions and 24 genes.
The model file names no subsystems; reactions are grouped by the subsystem or pathway that their identifiers have in BiGG, VMH, KEGG or MetaCyc, so a group may be only a fragment of its pathway.

reaction | equation | compartment | EC | gene rule | PMID
ALCD2y: Alcohol dehydrogenase (ethanol, NADP) | Ethanol + NADP+ <-> Acetaldehyde + H+ + NADPH | cytosol | 1.1.1.1, 1.1.1.184, 1.1.1.2 | - | -
ENO: Enolase | D-Glycerate 2-phosphate <-> H2O + Phosphoenolpyruvate | cytosol | 4.2.1.11 | - | -
PYK: Pyruvate kinase | ADP + H+ + Phosphoenolpyruvate -> ATP + Pyruvate | cytosol | 2.7.1.40 | WP_058353395.1 | -
G1PPpp: Glucose-1-phosphatase | D-Glucose 1-phosphate + H2O -> D-Glucose + Phosphate | periplasm | 3.1.3.10 | - | -
PGM: Phosphoglycerate mutase | D-Glycerate 2-phosphate <-> 3-Phospho-D-glycerate | cytosol | 5.4.2.12 | WP_058351082.1 or WP_058352424.1 or WP_058352435.1 or WP_058352451.1 or WP_058353538.1 or WP_083504319.1 | -
PGK: Phosphoglycerate kinase | 3-Phospho-D-glycerate + ATP <-> 3-Phospho-D-glyceroyl phosphate + ADP | cytosol | 2.7.2.3 | WP_058352454.1 | -
GAPD: Glyceraldehyde-3-phosphate dehydrogenase | Glyceraldehyde 3-phosphate + NAD+ + Phosphate <-> 3-Phospho-D-glyceroyl phosphate + H+ + NADH | cytosol | 1.2.1.59 | WP_058352455.1 | -
FBA: Fructose-bisphosphate aldolase | D-Fructose 1,6-bisphosphate <-> Dihydroxyacetone phosphate + Glyceraldehyde 3-phosphate | cytosol | 4.1.2.13 | WP_058354227.1 | -
TPI: Triose-phosphate isomerase | Dihydroxyacetone phosphate <-> Glyceraldehyde 3-phosphate | cytosol | 5.3.1.1 | WP_058352453.1 | -
FBP: Fructose-bisphosphatase | D-Fructose 1,6-bisphosphate + H2O -> D-Fructose 6-phosphate + Phosphate | cytosol | 3.1.3.11 | WP_083504289.1 | -
PFK: Phosphofructokinase | ATP + D-Fructose 6-phosphate -> ADP + D-Fructose 1,6-bisphosphate + H+ | cytosol | 2.7.1.11 | WP_058353797.1 | -
PGI: Glucose-6-phosphate isomerase | D-Glucose 6-phosphate <-> D-Fructose 6-phosphate | cytosol | 5.3.1.9 | WP_058351447.1 | -
G6PP: Glucose-6-phosphate phosphatase | D-Glucose 6-phosphate + H2O -> D-Glucose + Phosphate | cytosol | 3.1.3.9 | WP_058353693.1 | -
HEX1: Hexokinase (D-glucose:ATP) | ATP + D-Glucose -> ADP + D-Glucose 6-phosphate + H+ | cytosol | 2.7.1.2 | WP_058351114.1 or WP_058353791.1 | -
GLBRAN2: 1,4-alpha-glucan branching enzyme (glycogen -> bglycogen) | Glycogen -> Branching glycogen | cytosol | 2.4.1.18 | WP_083504385.1 | -
GLCP2: Glycogen phosphorylase | Branching glycogen + Phosphate -> D-Glucose 1-phosphate | cytosol | 2.4.1.1 | WP_058353338.1 or WP_058353682.1 | -
GLGC: Glucose-1-phosphate adenylyltransferase | ATP + D-Glucose 1-phosphate + H+ -> ADPglucose + Diphosphate | cytosol | 2.7.7.27 | WP_058353655.1 or WP_058353718.1 | -
GLCS1: Glycogen synthase (ADPGlc) | ADPglucose -> ADP + Glycogen + H+ | cytosol | 2.4.1.21 | WP_058352457.1 | -
GLCP: Glycogen phosphorylase | Glycogen + Phosphate -> D-Glucose 1-phosphate | cytosol | - | WP_058351729.1 or WP_058353338.1 or WP_058353682.1 or WP_083504385.1 | -